One subsystem of AGORA2 Enterobacter mori 800721 17, a genome-scale metabolic model of Enterobacter mori 800721 17, version 2.01: 9 reactions and 9 genes.

reaction | equation | compartment | EC | gene rule | PMID
Acetyl Coenzyme A C-Acetyltransferase | 2 Acetyl-CoA ⇌ Acetoacetyl-CoA + CoA | cytosol | 2.3.1.9 | (CA284_RS09085 or CA284_RS15560 or CA284_RS01485 or CA284_RS19185) or (CA284_RS09085 or CA284_RS15560 or CA284_RS19185 or CA284_RS01485) | -
anthranilate synthase | chorismate + L-glutamine → anthranilate + L-glutamate + H+ + Pyruvate | cytosol | 4.1.3.27 | CA284_RS20020 and CA284_RS20025 | -
anthranilate phosphoribosyltransferase | anthranilate + 5-Phospho-alpha-D-ribose 1-diphosphate → Diphosphate + N-(5-Phospho-D-ribosyl)anthranilate | cytosol | 2.4.2.18 | CA284_RS20020 | -
phosphoribosylanthranilate isomerase | N-(5-Phospho-D-ribosyl)anthranilate ⇌ 1-(2-Carboxyphenylamino)-1-deoxy-D-ribulose 5-phosphate | cytosol | 5.3.1.24 | CA284_RS20015 | -
indole-3-glycerol-phosphate synthase | 1-(2-Carboxyphenylamino)-1-deoxy-D-ribulose 5-phosphate + H+ → C-(3-Indolyl)-glycerol 3-phosphate + CO2 + H2O | cytosol | 4.1.1.48 | CA284_RS20015 | -
tryptophan synthase (indoleglycerol phosphate) | C-(3-Indolyl)-glycerol 3-phosphate + L-serine → Glyceraldehyde 3-phosphate + H2O + L-tryptophan | cytosol | 4.2.1.20 | CA284_RS20005 and CA284_RS20010 | -
(1S,2R)-1-C-(indol-3-yl)glycerol 3-phosphate | C-(3-Indolyl)-glycerol 3-phosphate ⇌ Glyceraldehyde 3-phosphate + Indole | cytosol | 4.2.1.20 | CA284_RS20005 and CA284_RS20010 | -
tryptophan synthase (indole) | Indole + L-serine → H2O + L-tryptophan | cytosol | 4.2.1.122, 4.2.1.20 | CA284_RS20005 and CA284_RS20010 | -
anthranilate synthase 2 | chorismate + Ammonium → anthranilate + H2O + H+ + Pyruvate | cytosol | 4.1.3.27 | CA284_RS20020 and CA284_RS20025 | -

Subsystem: Tryptophan metabolism